One subsystem of P2_A1 (Mvgnu/glyclact), a genome-scale metabolic model of an organism or community that the file does not name: 18 reactions and 28 genes.
The model file names no subsystems; reactions are grouped by the subsystem or pathway that their identifiers have in BiGG, VMH, KEGG or MetaCyc, so a group may be only a fragment of its pathway.

1. Acetate kinase, EC 2.7.2.1, 2.7.2.15
   Acetate + ATP ⇌ Acetyl phosphate + ADP  (cytosol)
   Genes: JBDKMCIM_02260 or JBDKMCIM_02920 or JBDKMCIM_03992

2. Phosphotransacetylase, EC 2.3.1.8
   Acetyl-CoA + Phosphate ⇌ Acetyl phosphate + CoA  (cytosol)
   Genes: JBDKMCIM_03993

3. Acetyl-CoA synthetase, EC 6.2.1.1
   Acetate + ATP + CoA → Acetyl-CoA + AMP + Diphosphate  (cytosol)
   Genes: JBDKMCIM_03227

4. Acetaldehyde dehydrogenase (acetylating), EC 1.2.1.10
   Acetaldehyde + CoA + NAD+ ⇌ Acetyl-CoA + H+ + NADH  (cytosol)
   Genes: JBDKMCIM_01763

5. Alcohol dehydrogenase (L-lactaldehyde), EC 1.1.1.21, 1.1.1.6, 1.1.1.78
   L-Lactaldehyde + NAD+ ⇌ H+ + Methylglyoxal + NADH  (cytosol)

6. GLYCS_I
   Reduced glutathione + Methylglyoxal → (R)-S-Lactoylglutathione  (cytosol)
   Genes: JBDKMCIM_04577

7. GLYCS_II
   H2O + (R)-S-Lactoylglutathione → Reduced glutathione + H+ + L-Lactate  (cytosol)
   Genes: JBDKMCIM_00589

8. D-Lactaldehyde NAD+ oxidoreductase (glutathione-formylating)
   Reduced glutathione + D-Lactaldehyde + NAD+ ⇌ H+ + (R)-S-Lactoylglutathione + NADH  (cytosol)

9. (S)-Malate:(acceptor) oxidoreductase, EC 1.1.5.4
   FAD + L-Malate → FADH2 + Oxaloacetate  (cytosol)
   Genes: JBDKMCIM_00365

10. Oxaloacetate decarboxylase, EC 1.1.1.38, 1.1.1.40, 4.1.1.3
   H+ + Oxaloacetate → CO2 + Pyruvate  (cytosol)
   Genes: JBDKMCIM_02921

11. D3AIBT
   D-3-Amino-isobutanoate + Pyruvate ⇌ 2-Methyl-3-oxopropanoate + L-Alanine  (cytosol)

12. D-lactate dehydrogenase, EC 1.1.1.28
   D-Lactate + NAD+ ⇌ H+ + NADH + Pyruvate  (cytosol)
   Genes: JBDKMCIM_00304 or JBDKMCIM_02557

13. Pyruvate formate lyase, EC 2.3.1.54
   CoA + Pyruvate → Acetyl-CoA + Formate  (cytosol)
   Genes: JBDKMCIM_04425 or (JBDKMCIM_02102 and JBDKMCIM_03070) or (JBDKMCIM_02259 and JBDKMCIM_03070) or (JBDKMCIM_03069 and JBDKMCIM_03070) or (JBDKMCIM_03395 and JBDKMCIM_03396) or (JBDKMCIM_02102 and JBDKMCIM_03069 and JBDKMCIM_03070)

14. Pyruvate flavodoxin oxidoreductase, EC 1.2.7.-, 1.2.7.1
   CoA + Flavodoxin (oxidized) - obsolete + H+ + Pyruvate → Acetyl-CoA + CO2 + Flavodoxin (reduced) - obsolete  (cytosol)
   Genes: (JBDKMCIM_01125 and JBDKMCIM_01781) or (JBDKMCIM_01526 and JBDKMCIM_01781)

15. Pyruvate decarboxylase, EC 4.1.1.1
   H+ + Pyruvate → Acetaldehyde + CO2  (cytosol)
   Genes: JBDKMCIM_04048

16. Alcohol dehydrogenase  reverse rxn  acetaldehyde   ethanol, EC 1.1.1.1, 1.1.1.71
   Acetaldehyde + H+ + NADH ⇌ Ethanol + NAD+  (cytosol)
   Genes: JBDKMCIM_00892 or JBDKMCIM_01699

17. Alcohol dehydrogenase (ethanol), EC 1.1.1.1, 1.1.1.71
   Ethanol + NAD+ ⇌ Acetaldehyde + H+ + NADH  (cytosol)
   Genes: JBDKMCIM_01763 or JBDKMCIM_01843 or JBDKMCIM_02480

18. Sodium transport out via ABC system, EC 3.6.3.15, 3.6.3.7
   ATP [cytosol] + H2O [cytosol] + Sodium [cytosol] → ADP [cytosol] + H+ [cytosol] + Sodium [extracellular space] + Phosphate [cytosol]
   Genes: JBDKMCIM_02639

Subsystem: Pyruvate metabolism